HS (PaulineGHG/aucomana): adenine salvage
Organism: an organism or community that the file does not name
3 reactions and 4 genes.

1. adenine deaminase (ADENINE-DEAMINASE-RXN)
   H+ + adenine + H2O → ammonium + hypoxanthine  (cytosol)
   Genes: EcHS_A3878

2. hypoxanthine phosphoribosyltransferase (HYPOXANPRIBOSYLTRAN-RXN)
   hypoxanthine + 5-phospho-α-D-ribose 1-diphosphate → IMP + diphosphate  (cytosol)
   Genes: (EcHS_A0129) or (EcHS_A0265)

3. adenine phosphoribosyltransferase (ADENPRIBOSYLTRAN-RXN)
   adenine + 5-phospho-α-D-ribose 1-diphosphate → AMP + diphosphate  (cytosol)
   Genes: EcHS_A0546

Genes: EcHS_A3878, EcHS_A0546, EcHS_A0129, EcHS_A0265